A KEGG organism pathway
Organism: Acinetobacter baumannii AB5075-UW (Prokaryotes > Bacteria > other Gammaproteobacteria > Acinetobacter) (part 2 of 7)
Derived from the reference map by orthology, which does not show that the pathway is active here.

[Reaction sequence 7]
Step 3: Phosphoribosyl-AMP <=> 5-(5-Phospho-D-ribosylaminoformimino)-1-(5-phosphoribosyl)-imidazole-4-carboxamide. Phosphoribosyl-AMP + H2O <=> 5-(5-Phospho-D-ribosylaminoformimino)-1-(5-phosphoribosyl)-imidazole-4-carboxamide (R04037, EC 3.5.4.19). Catalysed by phosphoribosyl-AMP cyclohydrolase / phosphoribosyl-ATP pyrophosphohydrolase: hisIE.
Step 4: 5-(5-Phospho-D-ribosylaminoformimino)-1-(5-phosphoribosyl)-imidazole-4-carboxamide <=> N-(5'-Phospho-D-1'-ribulosylformimino)-5-amino-1-(5''-phospho-D-ribosyl)-4-imidazolecarboxamide (R04640, EC 5.3.1.16). Catalysed by phosphoribosylformimino-5-aminoimidazole carboxamide ribotide isomerase: hisA (ABUW_0246).
Step 5: N-(5'-Phospho-D-1'-ribulosylformimino)-5-amino-1-(5''-phospho-D-ribosyl)-4-imidazolecarboxamide <=> D-erythro-1-(Imidazol-4-yl)glycerol 3-phosphate. N-(5'-Phospho-D-1'-ribulosylformimino)-5-amino-1-(5''-phospho-D-ribosyl)-4-imidazolecarboxamide + L-Glutamine <=> D-erythro-1-(Imidazol-4-yl)glycerol 3-phosphate + 1-(5'-Phosphoribosyl)-5-amino-4-imidazolecarboxamide + L-Glutamate (R04558, EC 4.3.2.10). Catalysed by imidazole glycerol-phosphate synthase subunit HisF: hisF (ABUW_0240); imidazole glycerol-phosphate synthase subunit HisH: hisH (ABUW_0249).
Step 6: D-erythro-1-(Imidazol-4-yl)glycerol 3-phosphate <=> 3-(Imidazol-4-yl)-2-oxopropyl phosphate. D-erythro-1-(Imidazol-4-yl)glycerol 3-phosphate <=> 3-(Imidazol-4-yl)-2-oxopropyl phosphate + H2O (R03457, EC 4.2.1.19). Catalysed by imidazoleglycerol-phosphate dehydratase: hisB (ABUW_0250).
Step 7: 3-(Imidazol-4-yl)-2-oxopropyl phosphate <=> L-Histidinol phosphate. L-Histidinol phosphate + 2-Oxoglutarate <=> 3-(Imidazol-4-yl)-2-oxopropyl phosphate + L-Glutamate (R03243, EC 2.6.1.9). Catalysed by histidinol-phosphate aminotransferase: hisC (ABUW_3247).
Step 8: L-Histidinol phosphate <=> L-Histidinol. L-Histidinol phosphate + H2O <=> L-Histidinol + Orthophosphate (R03013, EC 3.1.3.15). Catalysed by histidinol-phosphatase: ABUW_3466.
Step 9: L-Histidinol <=> L-Histidinal. L-Histidinol + NAD+ <=> L-Histidinal + NADH + H+ (R03012, EC 1.1.1.23). Catalysed by histidinol dehydrogenase: hisD (ABUW_3248).
Step 10: L-Histidinal <=> L-Histidine. L-Histidinal + H2O + NAD+ <=> L-Histidine + NADH + H+ (R01163, EC 1.1.1.23). Catalysed by histidinol dehydrogenase: hisD.

[Reaction sequence 8]
Step 1: L-Aspartate <=> 4-Phospho-L-aspartate. ATP + L-Aspartate <=> ADP + 4-Phospho-L-aspartate (R00480, EC 2.7.2.4). Catalysed by aspartate kinase: lysC (ABUW_2749).
Step 2: 4-Phospho-L-aspartate <=> L-Aspartate 4-semialdehyde. L-Aspartate 4-semialdehyde + Orthophosphate + NADP+ <=> 4-Phospho-L-aspartate + NADPH + H+ (R02291, EC 1.2.1.11). Catalysed by aspartate-semialdehyde dehydrogenase: asd (ABUW_3451).
Step 3: L-Aspartate 4-semialdehyde <=> (2S,4S)-4-Hydroxy-2,3,4,5-tetrahydrodipicolinate. L-Aspartate 4-semialdehyde + Pyruvate <=> (2S,4S)-4-Hydroxy-2,3,4,5-tetrahydrodipicolinate + H2O (R10147, EC 4.3.3.7). Catalysed by 4-hydroxy-tetrahydrodipicolinate synthase: dapA (ABUW_0061), ABUW_2989, ABUW_3682.
Step 4: (2S,4S)-4-Hydroxy-2,3,4,5-tetrahydrodipicolinate <=> 2,3,4,5-Tetrahydrodipicolinate. 2,3,4,5-Tetrahydrodipicolinate + NAD+ + H2O <=> (2S,4S)-4-Hydroxy-2,3,4,5-tetrahydrodipicolinate + NADH + H+ (R04198, EC 1.17.1.8). Catalysed by 4-hydroxy-tetrahydrodipicolinate reductase: dapB (ABUW_0039). Alternatively: 2,3,4,5-Tetrahydrodipicolinate + NADP+ + H2O <=> (2S,4S)-4-Hydroxy-2,3,4,5-tetrahydrodipicolinate + NADPH + H+ (R04199, EC 1.17.1.8). Catalysed by 4-hydroxy-tetrahydrodipicolinate reductase: dapB.
Step 5: 2,3,4,5-Tetrahydrodipicolinate <=> N-Succinyl-2-L-amino-6-oxoheptanedioate. Succinyl-CoA + 2,3,4,5-Tetrahydrodipicolinate + H2O <=> CoA + N-Succinyl-2-L-amino-6-oxoheptanedioate (R04365, EC 2.3.1.117). Catalysed by 2,3,4,5-tetrahydropyridine-2,6-dicarboxylate N-succinyltransferase: dapD (ABUW_1014).
Step 6: N-Succinyl-2-L-amino-6-oxoheptanedioate <=> N-Succinyl-LL-2,6-diaminoheptanedioate. N-Succinyl-LL-2,6-diaminoheptanedioate + 2-Oxoglutarate <=> N-Succinyl-2-L-amino-6-oxoheptanedioate + L-Glutamate (R04475, EC 2.6.1.17). Catalysed by acetylornithine/N-succinyldiaminopimelate aminotransferase: argD (ABUW_1782); N-succinyldiaminopimelate aminotransferase: ABUW_2352.
Step 7: N-Succinyl-LL-2,6-diaminoheptanedioate <=> LL-2,6-Diaminoheptanedioate. N-Succinyl-LL-2,6-diaminoheptanedioate + H2O <=> Succinate + LL-2,6-Diaminoheptanedioate (R02734, EC 3.5.1.18). Catalysed by succinyl-diaminopimelate desuccinylase: dapE (ABUW_0686).
Step 8: LL-2,6-Diaminoheptanedioate <=> meso-2,6-Diaminoheptanedioate (R02735, EC 5.1.1.7). Catalysed by diaminopimelate epimerase: dapF (ABUW_0954).
Step 9: meso-2,6-Diaminoheptanedioate <=> L-Lysine. meso-2,6-Diaminoheptanedioate <=> L-Lysine + CO2 (R00451, EC 4.1.1.20). Catalysed by diaminopimelate decarboxylase: lysA (ABUW_0953).

[Reaction sequence 9]
Step 1: L-Glutamate <=> L-Glutamyl-tRNA(Glu). tRNA(Glu) + L-Glutamate + ATP <=> L-Glutamyl-tRNA(Glu) + Diphosphate + AMP (R05578, EC 6.1.1.17). Catalysed by glutamyl-tRNA synthetase: gltX (ABUW_0278).
Step 2: L-Glutamyl-tRNA(Glu) <=> (S)-4-Amino-5-oxopentanoate. L-Glutamyl-tRNA(Glu) + NADPH + H+ <=> (S)-4-Amino-5-oxopentanoate + tRNA(Glu) + NADP+ (R04109, EC 1.2.1.70). Catalysed by glutamyl-tRNA reductase: hemA (ABUW_3089).
Step 3: (S)-4-Amino-5-oxopentanoate <=> 5-Aminolevulinate. 5-Aminolevulinate <=> (S)-4-Amino-5-oxopentanoate (R02272, EC 5.4.3.8). Catalysed by glutamate-1-semialdehyde 2,1-aminomutase: hemL (ABUW_1098).
Step 4: 5-Aminolevulinate <=> Porphobilinogen. 2 5-Aminolevulinate <=> Porphobilinogen + 2 H2O (R00036, EC 4.2.1.24). Catalysed by porphobilinogen synthase: hemB (ABUW_3022).
Step 5: Porphobilinogen <=> Hydroxymethylbilane. 4 Porphobilinogen + H2O <=> Hydroxymethylbilane + 4 Ammonia (R00084, EC 2.5.1.61). Catalysed by hydroxymethylbilane synthase: hemC (ABUW_3614).
Step 6: Hydroxymethylbilane <=> Uroporphyrinogen III. Hydroxymethylbilane <=> Uroporphyrinogen III + H2O (R03165, EC 4.2.1.75). Catalysed by uroporphyrinogen-III synthase: hemD (ABUW_3613).
Step 7: Uroporphyrinogen III <=> Coproporphyrinogen III. Uroporphyrinogen III <=> Coproporphyrinogen III + 4 CO2 (R03197, EC 4.1.1.37). Catalysed by uroporphyrinogen decarboxylase: hemE (ABUW_1190).
Step 8: Coproporphyrinogen III <=> Protoporphyrinogen IX. Coproporphyrinogen III + Oxygen <=> Protoporphyrinogen IX + 2 CO2 + 2 H2O (R03220, EC 1.3.3.3). Catalysed by coproporphyrinogen III oxidase: hemF (ABUW_0377).
Step 9: Protoporphyrinogen IX <=> Protoporphyrin. Protoporphyrinogen IX + 3 Acceptor <=> Protoporphyrin + 3 Reduced acceptor (R12605, EC 1.3.99.-). Catalysed by protoporphyrinogen IX oxidase: ABUW_3066.
Step 10: Protoporphyrin <=> Heme. Protoporphyrin + Fe2+ <=> Heme + 2 H+ (R00310, EC 4.98.1.1). Catalysed by protoporphyrin/coproporphyrin ferrochelatase: hemH (ABUW_3498).

[Reaction sequence 10]
Step 1: Malonyl-[acyl-carrier protein] <=> Malonyl-[acp] methyl ester. S-Adenosyl-L-methionine + Malonyl-[acyl-carrier protein] <=> S-Adenosyl-L-homocysteine + Malonyl-[acp] methyl ester (R09543, EC 2.1.1.197). Catalysed by malonyl-CoA O-methyltransferase: bioC (ABUW_3118).
Step 2: Malonyl-[acp] methyl ester <=> 3-Ketoglutaryl-[acp] methyl ester. Malonyl-[acp] methyl ester + Malonyl-[acyl-carrier protein] <=> 3-Ketoglutaryl-[acp] methyl ester + CO2 + Acyl-carrier protein (R10115, EC 2.3.1.41). Catalysed by 3-oxoacyl-[acyl-carrier-protein] synthase I: fabB.
Step 3: 3-Ketoglutaryl-[acp] methyl ester <=> 3-Hydroxyglutaryl-[acp] methyl ester. 3-Ketoglutaryl-[acp] methyl ester + NADPH + H+ <=> 3-Hydroxyglutaryl-[acp] methyl ester + NADP+ (R10116, EC 1.1.1.100). Catalysed by 3-oxoacyl-[acyl-carrier protein] reductase: ABUW_1675, ABUW_1863, ABUW_2413, fabG.
Step 4: 3-Hydroxyglutaryl-[acp] methyl ester <=> Enoylglutaryl-[acp] methyl ester. 3-Hydroxyglutaryl-[acp] methyl ester <=> Enoylglutaryl-[acp] methyl ester + H2O (R10117, EC 4.2.1.59). Catalysed by 3-hydroxyacyl-[acyl-carrier-protein] dehydratase: fabZ.
Step 5: Enoylglutaryl-[acp] methyl ester <=> Glutaryl-[acp] methyl ester. Enoylglutaryl-[acp] methyl ester + NADPH + H+ <=> Glutaryl-[acp] methyl ester + NADP+ (R10118, EC 1.3.1.10). Catalysed by enoyl-[acyl-carrier protein] reductase I: fabI.
Step 6: Glutaryl-[acp] methyl ester <=> 3-Ketopimeloyl-[acp] methyl ester. Glutaryl-[acp] methyl ester + Malonyl-[acyl-carrier protein] <=> 3-Ketopimeloyl-[acp] methyl ester + CO2 + Acyl-carrier protein (R10119, EC 2.3.1.41). Catalysed by 3-oxoacyl-[acyl-carrier-protein] synthase I: fabB.
Step 7: 3-Ketopimeloyl-[acp] methyl ester <=> 3-Hydroxypimeloyl-[acp] methyl ester. 3-Ketopimeloyl-[acp] methyl ester + NADPH + H+ <=> 3-Hydroxypimeloyl-[acp] methyl ester + NADP+ (R10120, EC 1.1.1.100). Catalysed by 3-oxoacyl-[acyl-carrier protein] reductase: ABUW_1675, ABUW_1863, ABUW_2413, fabG.
Step 8: 3-Hydroxypimeloyl-[acp] methyl ester <=> Enoylpimeloyl-[acp] methyl ester. 3-Hydroxypimeloyl-[acp] methyl ester <=> Enoylpimeloyl-[acp] methyl ester + H2O (R10121, EC 4.2.1.59). Catalysed by 3-hydroxyacyl-[acyl-carrier-protein] dehydratase: fabZ.
Step 9: Enoylpimeloyl-[acp] methyl ester <=> Pimeloyl-[acyl-carrier protein] methyl ester. Enoylpimeloyl-[acp] methyl ester + NADPH + H+ <=> Pimeloyl-[acyl-carrier protein] methyl ester + NADP+ (R10122, EC 1.3.1.10). Catalysed by enoyl-[acyl-carrier protein] reductase I: fabI.
Step 10: Pimeloyl-[acyl-carrier protein] methyl ester <=> Pimeloyl-[acyl-carrier protein]. Pimeloyl-[acyl-carrier protein] methyl ester + H2O <=> Pimeloyl-[acyl-carrier protein] + Methanol (R09725, EC 3.1.1.85). Catalysed by pimeloyl-[acyl-carrier protein] methyl ester esterase: ABUW_3121.

[Reaction sequence 11]
Step 1: Oxaloacetate <=> Phosphoenolpyruvate. GTP + Oxaloacetate <=> GDP + Phosphoenolpyruvate + CO2 (R00431, EC 4.1.1.32). Catalysed by phosphoenolpyruvate carboxykinase (GTP): pckG (ABUW_0913). Alternatively: ITP + Oxaloacetate <=> IDP + Phosphoenolpyruvate + CO2 (R00726, EC 4.1.1.32). Catalysed by phosphoenolpyruvate carboxykinase (GTP): pckG.
Step 2: Phosphoenolpyruvate <=> 2-Phospho-D-glycerate. 2-Phospho-D-glycerate <=> Phosphoenolpyruvate + H2O (R00658, EC 4.2.1.11). Catalysed by enolase 1/2/3: eno (ABUW_1827).
Step 3: 2-Phospho-D-glycerate <=> 3-Phospho-D-glycerate (R01518, EC 5.4.2.12). Catalysed by 2,3-bisphosphoglycerate-independent phosphoglycerate mutase: gpmI (ABUW_3643).
Step 4: 3-Phospho-D-glycerate <=> 3-Phospho-D-glyceroyl phosphate. ATP + 3-Phospho-D-glycerate <=> ADP + 3-Phospho-D-glyceroyl phosphate (R01512, EC 2.7.2.3). Catalysed by phosphoglycerate kinase: pgk (ABUW_2271).
Step 5: 3-Phospho-D-glyceroyl phosphate <=> D-Glyceraldehyde 3-phosphate. D-Glyceraldehyde 3-phosphate + Orthophosphate + NAD+ <=> 3-Phospho-D-glyceroyl phosphate + NADH + H+ (R01061, EC 1.2.1.12). Catalysed by glyceraldehyde 3-phosphate dehydrogenase (phosphorylating): gap (ABUW_1050), epd (ABUW_2747).
Step 6: D-Glyceraldehyde 3-phosphate <=> Glycerone phosphate (R01015, EC 5.3.1.1). Catalysed by triosephosphate isomerase (TIM): tpiA (ABUW_3548).
Step 7: Glycerone phosphate + D-Glyceraldehyde 3-phosphate <=> D-Fructose 1,6-bisphosphate. D-Fructose 1,6-bisphosphate <=> Glycerone phosphate + D-Glyceraldehyde 3-phosphate (R01068, EC 4.1.2.13). Catalysed by fructose-bisphosphate aldolase, class II: fba (ABUW_2269).
Step 8: D-Fructose 1,6-bisphosphate <=> D-Fructose 6-phosphate. D-Fructose 1,6-bisphosphate + H2O <=> D-Fructose 6-phosphate + Orthophosphate (R00762, EC 3.1.3.11). Catalysed by fructose-1,6-bisphosphatase I: fbp1 (ABUW_0990).

[Reaction sequence 12]
Step 1: Oxaloacetate + Propanoyl-CoA <=> 2-Methylcitrate. 2-Methylcitrate + CoA <=> Propanoyl-CoA + Oxaloacetate + H2O (R00931, EC 2.3.3.5). Catalysed by 2-methylcitrate synthase: prpC.
Step 2: 2-Methylcitrate <=> 2-Methyl-trans-aconitate. 2-Methylcitrate <=> 2-Methyl-trans-aconitate + H2O (R11263, EC 4.2.1.117). Catalysed by 2-methylcitrate dehydratase (2-methyl-trans-aconitate forming): acnD (ABUW_3806).
Step 3: 2-Methyl-trans-aconitate <=> (Z)-But-2-ene-1,2,3-tricarboxylate (R11264, EC 5.3.3.-). Catalysed by 2-methylaconitate isomerase: prpF (ABUW_0818).
Step 4: (Z)-But-2-ene-1,2,3-tricarboxylate <=> (2S,3R)-3-Hydroxybutane-1,2,3-tricarboxylate. (2S,3R)-3-Hydroxybutane-1,2,3-tricarboxylate <=> (Z)-But-2-ene-1,2,3-tricarboxylate + H2O (R04425, EC 4.2.1.99). Catalysed by aconitate hydratase 2 / 2-methylisocitrate dehydratase: acnB; aconitate hydratase A / 2-methylisocitrate dehydratase: acnA.
Step 5: (2S,3R)-3-Hydroxybutane-1,2,3-tricarboxylate <=> Succinate. (2S,3R)-3-Hydroxybutane-1,2,3-tricarboxylate <=> Pyruvate + Succinate (R00409, EC 4.1.3.30). Catalysed by isocitrate/methylisocitrate lyase: aceA (ABUW_2888); methylisocitrate lyase: prpB (ABUW_3808).
Step 6: Succinate <=> Fumarate. Reaction R02164 (sdhA, sdhB, sdhC, sdhD), as in step 8 of reaction sequence 3.
Step 7: Fumarate <=> (S)-Malate. Reaction R01082 (fumA, fumC), as in step 9 of reaction sequence 3.
Step 8: (S)-Malate <=> Oxaloacetate. Reaction R00342 (mdh), as in step 10 of reaction sequence 3. Alternatively: Reaction R00361 (mqo), as in step 10 of reaction sequence 3.

[Reaction sequence 13]
Step 1: ADP <=> dADP. dADP + Thioredoxin disulfide + H2O <=> Thioredoxin + ADP (R02017, EC 1.17.4.1). Catalysed by ribonucleoside-diphosphate reductase alpha chain: nrdA (ABUW_3183); ribonucleoside-diphosphate reductase beta chain: nrdB (ABUW_3185).
Step 2: dADP <=> dATP. ATP + dADP <=> ADP + dATP (R01137, EC 2.7.4.6). Catalysed by nucleoside-diphosphate kinase: ndk (ABUW_3381).
Step 3: New starting compound: GDP <=> dGDP. dGDP + Thioredoxin disulfide + H2O <=> GDP + Thioredoxin (R02019, EC 1.17.4.1). Catalysed by ribonucleoside-diphosphate reductase alpha chain: nrdA; ribonucleoside-diphosphate reductase beta chain: nrdB.
Step 4: dGDP <=> dGTP. ATP + dGDP <=> ADP + dGTP (R01857, EC 2.7.4.6). Catalysed by nucleoside-diphosphate kinase: ndk.
Step 5: New starting compound: CDP <=> dCDP. dCDP + Thioredoxin disulfide + H2O <=> Thioredoxin + CDP (R02024, EC 1.17.4.1). Catalysed by ribonucleoside-diphosphate reductase alpha chain: nrdA; ribonucleoside-diphosphate reductase beta chain: nrdB.
Step 6: dCDP <=> dCTP. ATP + dCDP <=> ADP + dCTP (R02326, EC 2.7.4.6). Catalysed by nucleoside-diphosphate kinase: ndk.
Step 7: New starting compound: UDP <=> dUDP. dUDP + Thioredoxin disulfide + H2O <=> Thioredoxin + UDP (R02018, EC 1.17.4.1). Catalysed by ribonucleoside-diphosphate reductase alpha chain: nrdA; ribonucleoside-diphosphate reductase beta chain: nrdB.
Step 8: dUDP <=> dUTP. ATP + dUDP <=> ADP + dUTP (R02331, EC 2.7.4.6). Catalysed by nucleoside-diphosphate kinase: ndk.

[Reaction sequence 14]
Step 1: Benzoate <=> (1R,6S)-1,6-Dihydroxycyclohexa-2,4-diene-1-carboxylate. Benzoate + NADH + H+ + Oxygen <=> (1R,6S)-1,6-Dihydroxycyclohexa-2,4-diene-1-carboxylate + NAD+ (R05621, EC 1.14.12.10). Catalysed by benzoate/toluate 1,2-dioxygenase subunit alpha: benA (ABUW_2710); benzoate/toluate 1,2-dioxygenase subunit beta: benB (ABUW_2711); benzoate/toluate 1,2-dioxygenase reductase component: benC (ABUW_2712).
Step 2: (1R,6S)-1,6-Dihydroxycyclohexa-2,4-diene-1-carboxylate <=> Catechol. (1R,6S)-1,6-Dihydroxycyclohexa-2,4-diene-1-carboxylate + NAD+ <=> Catechol + NADH + CO2 + H+ (R00813, EC 1.3.1.25). Catalysed by dihydroxycyclohexadiene carboxylate dehydrogenase: benD (ABUW_2713).
Step 3: New starting compound: Toluate <=> cis-1,2-Dihydroxy-4-methylcyclohexa-3,5-diene-1-carboxylate. Toluate + Oxygen + NADH + H+ <=> cis-1,2-Dihydroxy-4-methylcyclohexa-3,5-diene-1-carboxylate + NAD+ (R05290, EC 1.14.12.-). Catalysed by benzoate/toluate 1,2-dioxygenase subunit alpha: benA; benzoate/toluate 1,2-dioxygenase subunit beta: benB; benzoate/toluate 1,2-dioxygenase reductase component: benC.
Step 4: cis-1,2-Dihydroxy-4-methylcyclohexa-3,5-diene-1-carboxylate <=> 4-Methylcatechol. cis-1,2-Dihydroxy-4-methylcyclohexa-3,5-diene-1-carboxylate + NAD+ <=> 4-Methylcatechol + CO2 + NADH + H+ (R05292, EC 1.3.1.67). Catalysed by dihydroxycyclohexadiene carboxylate dehydrogenase: benD.
Step 5: New starting compound: o-Toluate <=> 1,2-Dihydroxy-6-methylcyclohexa-3,5-dienecarboxylate. o-Toluate + Oxygen + NADH + H+ <=> 1,2-Dihydroxy-6-methylcyclohexa-3,5-dienecarboxylate + NAD+ (R05428, EC 1.14.12.-). Catalysed by benzoate/toluate 1,2-dioxygenase subunit alpha: benA; benzoate/toluate 1,2-dioxygenase subunit beta: benB; benzoate/toluate 1,2-dioxygenase reductase component: benC.
Step 6: 1,2-Dihydroxy-6-methylcyclohexa-3,5-dienecarboxylate <=> 2,3-Dihydroxytoluene. 1,2-Dihydroxy-6-methylcyclohexa-3,5-dienecarboxylate + NAD+ <=> 2,3-Dihydroxytoluene + NADH + CO2 + H+ (R05314, EC 1.3.1.68). Catalysed by dihydroxycyclohexadiene carboxylate dehydrogenase: benD.
Step 7: New starting compound: m-Methylbenzoate <=> 1,6-Dihydroxy-5-methylcyclohexa-2,4-dienecarboxylate. m-Methylbenzoate + NADH + Oxygen + H+ <=> 1,6-Dihydroxy-5-methylcyclohexa-2,4-dienecarboxylate + NAD+ (R05665, EC 1.14.12.-). Catalysed by benzoate/toluate 1,2-dioxygenase subunit alpha: benA; benzoate/toluate 1,2-dioxygenase subunit beta: benB; benzoate/toluate 1,2-dioxygenase reductase component: benC.
Step 8: 1,6-Dihydroxy-5-methylcyclohexa-2,4-dienecarboxylate <=> 2,3-Dihydroxytoluene. 1,6-Dihydroxy-5-methylcyclohexa-2,4-dienecarboxylate + NAD+ <=> 2,3-Dihydroxytoluene + CO2 + NADH + H+ (R05309, EC 1.3.1.-). Catalysed by dihydroxycyclohexadiene carboxylate dehydrogenase: benD.

[Reaction sequence 15]
Step 1: L-Glutamyl-tRNA(Glu) <=> (S)-4-Amino-5-oxopentanoate. Reaction R04109 (hemA), as in step 2 of reaction sequence 9.
Step 2: (S)-4-Amino-5-oxopentanoate <=> 5-Aminolevulinate. Reaction R02272 (hemL), as in step 3 of reaction sequence 9.
Step 3: 5-Aminolevulinate <=> Porphobilinogen. Reaction R00036 (hemB), as in step 4 of reaction sequence 9.
Step 4: Porphobilinogen <=> Hydroxymethylbilane. Reaction R00084 (hemC), as in step 5 of reaction sequence 9.
Step 5: Hydroxymethylbilane <=> Uroporphyrinogen III. Reaction R03165 (hemD), as in step 6 of reaction sequence 9.
Step 6: Uroporphyrinogen III <=> Precorrin 2. 2 S-Adenosyl-L-methionine + Uroporphyrinogen III <=> 2 S-Adenosyl-L-homocysteine + Precorrin 2 (R03194, EC 2.1.1.107). Catalysed by uroporphyrin-III C-methyltransferase / precorrin-2 dehydrogenase / sirohydrochlorin ferrochelatase: cobA (ABUW_0853).
Step 7: Precorrin 2 <=> Sirohydrochlorin. Precorrin 2 + NAD+ <=> Sirohydrochlorin + NADH + H+ (R03947, EC 1.3.1.76). Catalysed by uroporphyrin-III C-methyltransferase / precorrin-2 dehydrogenase / sirohydrochlorin ferrochelatase: cobA.
Step 8: Sirohydrochlorin <=> Siroheme. Siroheme + 2 H+ <=> Fe2+ + Sirohydrochlorin (R02864, EC 4.99.1.4). Catalysed by uroporphyrin-III C-methyltransferase / precorrin-2 dehydrogenase / sirohydrochlorin ferrochelatase: cobA.

[Reaction sequence 16]
Step 1: GTP <=> Formamidopyrimidine nucleoside triphosphate. Reaction R00428 (folE), as in step 1 of reaction sequence 4.
Step 2: Formamidopyrimidine nucleoside triphosphate <=> 2,5-Diaminopyrimidine nucleoside triphosphate. Reaction R05046 (folE), as in step 2 of reaction sequence 4.
Step 3: 2,5-Diaminopyrimidine nucleoside triphosphate <=> 2,5-Diamino-6-(5'-triphosphoryl-3',4'-trihydroxy-2'-oxopentyl)-amino-4-oxopyrimidine. Reaction R05048 (folE), as in step 3 of reaction sequence 4.
Step 4: 2,5-Diamino-6-(5'-triphosphoryl-3',4'-trihydroxy-2'-oxopentyl)-amino-4-oxopyrimidine <=> 7,8-Dihydroneopterin 3'-triphosphate. Reaction R04639 (folE), as in step 4 of reaction sequence 4.
Step 5: 7,8-Dihydroneopterin 3'-triphosphate <=> 6-Carboxy-5,6,7,8-tetrahydropterin. 7,8-Dihydroneopterin 3'-triphosphate + H2O <=> 6-Carboxy-5,6,7,8-tetrahydropterin + Acetaldehyde + Triphosphate (R09959, EC 4.1.2.50). Catalysed by 6-pyruvoyltetrahydropterin/6-carboxytetrahydropterin synthase: ABUW_2248.
Step 6: 6-Carboxy-5,6,7,8-tetrahydropterin <=> 7-Carboxy-7-carbaguanine. 6-Carboxy-5,6,7,8-tetrahydropterin <=> 7-Carboxy-7-carbaguanine + Ammonia (R10002, EC 4.3.99.3). Catalysed by 7-carboxy-7-deazaguanine synthase: ABUW_1013.
Step 7: 7-Carboxy-7-carbaguanine <=> 7-Cyano-7-carbaguanine. 2 ATP + Ammonia + 7-Carboxy-7-carbaguanine <=> 2 AMP + 2 Diphosphate + 7-Cyano-7-carbaguanine (R09978, EC 6.3.4.20). Catalysed by 7-cyano-7-deazaguanine synthase: ABUW_1012.
Step 8: 7-Cyano-7-carbaguanine <=> 7-Aminomethyl-7-carbaguanine. 7-Aminomethyl-7-carbaguanine + 2 NADP+ <=> 7-Cyano-7-carbaguanine + 2 NADPH + 2 H+ (R07605, EC 1.7.1.13). Catalysed by 7-cyano-7-deazaguanine reductase: queF (ABUW_1246).

[Reaction sequence 17]
Step 1: Phosphoenolpyruvate + D-Erythrose 4-phosphate <=> 2-Dehydro-3-deoxy-D-arabino-heptonate 7-phosphate. Phosphoenolpyruvate + D-Erythrose 4-phosphate + H2O <=> 2-Dehydro-3-deoxy-D-arabino-heptonate 7-phosphate + Orthophosphate (R01826, EC 2.5.1.54). Catalysed by 3-deoxy-7-phosphoheptulonate synthase: aro1 (ABUW_1816), aro2 (ABUW_2170).
Step 2: 2-Dehydro-3-deoxy-D-arabino-heptonate 7-phosphate <=> 3-Dehydroquinate. 2-Dehydro-3-deoxy-D-arabino-heptonate 7-phosphate <=> 3-Dehydroquinate + Orthophosphate (R03083, EC 4.2.3.4). Catalysed by 3-dehydroquinate synthase: aroB (ABUW_0296).
Step 3: 3-Dehydroquinate <=> 3-Dehydroshikimate. 3-Dehydroquinate <=> 3-Dehydroshikimate + H2O (R03084, EC 4.2.1.10). Catalysed by 3-dehydroquinate dehydratase I: aroD (ABUW_1840); 3-dehydroquinate dehydratase II: aroQ (ABUW_1698).
Step 4: 3-Dehydroshikimate <=> Shikimate. Shikimate + NADP+ <=> 3-Dehydroshikimate + NADPH + H+ (R02413, EC 1.1.1.25). Catalysed by shikimate dehydrogenase: aroE (ABUW_0376).
Step 5: Shikimate <=> Shikimate 3-phosphate. ATP + Shikimate <=> ADP + Shikimate 3-phosphate (R02412, EC 2.7.1.71). Catalysed by shikimate kinase: aroK (ABUW_0295).
Step 6: Shikimate 3-phosphate <=> 5-O-(1-Carboxyvinyl)-3-phosphoshikimate. Phosphoenolpyruvate + Shikimate 3-phosphate <=> Orthophosphate + 5-O-(1-Carboxyvinyl)-3-phosphoshikimate (R03460, EC 2.5.1.19). Catalysed by cyclohexadieny/prephenate dehydrogenase / 3-phosphoshikimate 1-carboxyvinyltransferase: ABUW_1366.
Step 7: 5-O-(1-Carboxyvinyl)-3-phosphoshikimate <=> Chorismate. 5-O-(1-Carboxyvinyl)-3-phosphoshikimate <=> Chorismate + Orthophosphate (R01714, EC 4.2.3.5). Catalysed by chorismate synthase: aroC (ABUW_2136).

[Reaction sequence 18]
Step 1: D-Fructose 6-phosphate <=> D-Glucosamine 6-phosphate. L-Glutamine + D-Fructose 6-phosphate <=> L-Glutamate + D-Glucosamine 6-phosphate (R00768, EC 2.6.1.16). Catalysed by glutamine---fructose-6-phosphate transaminase (isomerizing): glmS (ABUW_0089).
Step 2: D-Glucosamine 6-phosphate <=> alpha-D-Glucosamine 1-phosphate. alpha-D-Glucosamine 1-phosphate <=> D-Glucosamine 6-phosphate (R02060, EC 5.4.2.10). Catalysed by phosphoglucosamine mutase: glmM (ABUW_0163).
Step 3: alpha-D-Glucosamine 1-phosphate <=> N-Acetyl-alpha-D-glucosamine 1-phosphate. Acetyl-CoA + alpha-D-Glucosamine 1-phosphate <=> CoA + N-Acetyl-alpha-D-glucosamine 1-phosphate (R05332, EC 2.3.1.157). Catalysed by bifunctional UDP-N-acetylglucosamine pyrophosphorylase / glucosamine-1-phosphate N-acetyltransferase: glmU (ABUW_0090).
Step 4: N-Acetyl-alpha-D-glucosamine 1-phosphate <=> UDP-N-acetyl-alpha-D-glucosamine. UTP + N-Acetyl-alpha-D-glucosamine 1-phosphate <=> Diphosphate + UDP-N-acetyl-alpha-D-glucosamine (R00416, EC 2.7.7.23). Catalysed by bifunctional UDP-N-acetylglucosamine pyrophosphorylase / glucosamine-1-phosphate N-acetyltransferase: glmU.
Step 5: UDP-N-acetyl-alpha-D-glucosamine <=> UDP-N-acetyl-3-(1-carboxyvinyl)-D-glucosamine. Phosphoenolpyruvate + UDP-N-acetyl-alpha-D-glucosamine <=> UDP-N-acetyl-3-(1-carboxyvinyl)-D-glucosamine + Orthophosphate (R00660, EC 2.5.1.7). Catalysed by UDP-N-acetylglucosamine 1-carboxyvinyltransferase: murA (ABUW_3250).
Step 6: UDP-N-acetyl-3-(1-carboxyvinyl)-D-glucosamine <=> UDP-N-acetylmuramate. UDP-N-acetylmuramate + NAD+ <=> UDP-N-acetyl-3-(1-carboxyvinyl)-D-glucosamine + NADH + H+ (R03191, EC 1.3.1.98). Catalysed by UDP-N-acetylmuramate dehydrogenase: murB (ABUW_1687). Alternatively: UDP-N-acetylmuramate + NADP+ <=> UDP-N-acetyl-3-(1-carboxyvinyl)-D-glucosamine + NADPH + H+ (R03192, EC 1.3.1.98). Catalysed by UDP-N-acetylmuramate dehydrogenase: murB.

[Reaction sequence 19]
Step 1: Chorismate <=> Anthranilate. Chorismate + Ammonia <=> Anthranilate + Pyruvate + H2O (R00985, EC 4.1.3.27). Catalysed by anthranilate synthase component I: trpE (ABUW_3603); anthranilate synthase component II: trpG (ABUW_1204). Alternatively: Chorismate + L-Glutamine <=> Anthranilate + Pyruvate + L-Glutamate (R00986, EC 4.1.3.27). Catalysed by anthranilate synthase component I: trpE; anthranilate synthase component II: trpG.
Step 2: Anthranilate <=> N-(5-Phospho-D-ribosyl)anthranilate. N-(5-Phospho-D-ribosyl)anthranilate + Diphosphate <=> Anthranilate + 5-Phospho-alpha-D-ribose 1-diphosphate (R01073, EC 2.4.2.18). Catalysed by anthranilate phosphoribosyltransferase: trpD (ABUW_1201).
Step 3: N-(5-Phospho-D-ribosyl)anthranilate <=> 1-(2-Carboxyphenylamino)-1-deoxy-D-ribulose 5-phosphate (R03509, EC 5.3.1.24). Catalysed by phosphoribosylanthranilate isomerase: trpF (ABUW_0616).
Step 4: 1-(2-Carboxyphenylamino)-1-deoxy-D-ribulose 5-phosphate <=> Indoleglycerol phosphate. 1-(2-Carboxyphenylamino)-1-deoxy-D-ribulose 5-phosphate <=> Indoleglycerol phosphate + CO2 + H2O (R03508, EC 4.1.1.48). Catalysed by indole-3-glycerol phosphate synthase: trpC (ABUW_1200).
Step 5: Indoleglycerol phosphate <=> L-Tryptophan. L-Serine + Indoleglycerol phosphate <=> L-Tryptophan + D-Glyceraldehyde 3-phosphate + H2O (R02722, EC 4.2.1.20). Catalysed by tryptophan synthase alpha chain: trpA (ABUW_0622); tryptophan synthase beta chain: trpB1 (ABUW_0617), trpB2 (ABUW_2138).

[Reaction sequence 20]
Step 1: Acetyl-CoA + Oxaloacetate <=> Citrate. Reaction R00351 (gltA, prpC), as in step 1 of reaction sequence 3.
Step 2: Citrate <=> cis-Aconitate. Reaction R01325 (acnB, acnA), as in step 2 of reaction sequence 3.
Step 3: cis-Aconitate <=> Isocitrate. Reaction R01900 (acnB, acnA), as in step 2 of reaction sequence 3.
Step 4: Isocitrate <=> Glyoxylate. Isocitrate <=> Succinate + Glyoxylate (R00479, EC 4.1.3.1). Catalysed by isocitrate/methylisocitrate lyase: aceA.
Step 5: Acetyl-CoA + Glyoxylate <=> (S)-Malate. (S)-Malate + CoA <=> Acetyl-CoA + H2O + Glyoxylate (R00472, EC 2.3.3.9). Catalysed by malate synthase: glcB (ABUW_2234).
Step 6: (S)-Malate <=> Oxaloacetate. Reaction R00342 (mdh), as in step 10 of reaction sequence 3.

[Reaction sequence 21]
Step 1: L-Aspartate <=> 4-Phospho-L-aspartate. Reaction R00480 (lysC), as in step 1 of reaction sequence 8.
Step 2: 4-Phospho-L-aspartate <=> L-Aspartate 4-semialdehyde. Reaction R02291 (asd), as in step 2 of reaction sequence 8.
Step 3: L-Aspartate 4-semialdehyde <=> L-Homoserine. L-Homoserine + NAD+ <=> L-Aspartate 4-semialdehyde + NADH + H+ (R01773, EC 1.1.1.3). Catalysed by homoserine dehydrogenase: ABUW_2120, hom (ABUW_3636). Alternatively: L-Homoserine + NADP+ <=> L-Aspartate 4-semialdehyde + NADPH + H+ (R01775, EC 1.1.1.3). Catalysed by homoserine dehydrogenase: ABUW_2120, hom.
Step 4: L-Homoserine <=> O-Phospho-L-homoserine. ATP + L-Homoserine <=> ADP + O-Phospho-L-homoserine (R01771, EC 2.7.1.39). Catalysed by phosphoserine / homoserine phosphotransferase: thrH (ABUW_0723); homoserine kinase type II: ABUW_0241.
Step 5: O-Phospho-L-homoserine <=> L-Threonine. O-Phospho-L-homoserine + H2O <=> L-Threonine + Orthophosphate (R01466, EC 4.2.3.1). Catalysed by threonine synthase: thrC (ABUW_3637).

[Reaction sequence 22]
Step 1: Xanthine <=> Urate. Xanthine + NAD+ + H2O <=> Urate + NADH + H+ (R02103, EC 1.17.1.4). Catalysed by xanthine dehydrogenase small subunit: xdhA (ABUW_1196); xanthine dehydrogenase large subunit: xdhB (ABUW_1197).
Step 2: Urate <=> 5-Hydroxyisourate. Urate + NADH + H+ + Oxygen <=> 5-Hydroxyisourate + NAD+ + H2O (R09514, EC 1.14.13.113). Catalysed by FAD-dependent urate hydroxylase: ABUW_0127.
Step 3: 5-Hydroxyisourate <=> 5-Hydroxy-2-oxo-4-ureido-2,5-dihydro-1H-imidazole-5-carboxylate. 5-Hydroxyisourate + H2O <=> 5-Hydroxy-2-oxo-4-ureido-2,5-dihydro-1H-imidazole-5-carboxylate (R06601, EC 3.5.2.17). Catalysed by 5-hydroxyisourate hydrolase: uraH1 (ABUW_0130), uraH2 (ABUW_1504).
Step 4: 5-Hydroxy-2-oxo-4-ureido-2,5-dihydro-1H-imidazole-5-carboxylate <=> (S)-Allantoin. 5-Hydroxy-2-oxo-4-ureido-2,5-dihydro-1H-imidazole-5-carboxylate <=> (S)-Allantoin + CO2 (R06604, EC 4.1.1.97). Catalysed by 2-oxo-4-hydroxy-4-carboxy-5-ureidoimidazoline decarboxylase: ABUW_0131.
Step 5: (S)-Allantoin <=> Allantoate. (S)-Allantoin + H2O <=> Allantoate (R02425, EC 3.5.2.5). Catalysed by allantoinase: ABUW_0132.
Step 6: Allantoate <=> Urea. Allantoate + H2O <=> (S)-Ureidoglycolate + Urea (R02422, EC 3.5.3.4). Catalysed by allantoicase: allC (ABUW_0126).

[Reaction sequence 23]
Step 1: UDP <=> dUDP. Reaction R02018 (nrdA, nrdB), as in step 7 of reaction sequence 13.
Step 2: dUDP <=> dUTP. Reaction R02331 (ndk), as in step 8 of reaction sequence 13.
Step 3: dUTP <=> dUMP. dUTP + H2O <=> dUMP + Diphosphate (R02100, EC 3.6.1.23). Catalysed by dUTP diphosphatase: dut (ABUW_3042).
Step 4: dUMP <=> dTMP. dUMP + 5,10-Methylenetetrahydrofolate <=> Dihydrofolate + dTMP (R02101, EC 2.1.1.45). Catalysed by thymidylate synthase: thyA (ABUW_3420).
Step 5: dTMP <=> dTDP. ATP + dTMP <=> ADP + dTDP (R02094, EC 2.7.4.9). Catalysed by dTMP kinase: tmk (ABUW_1024).
Step 6: dTDP <=> dTTP. ATP + dTDP <=> ADP + dTTP (R02093, EC 2.7.4.6). Catalysed by nucleoside-diphosphate kinase: ndk.

[Reaction sequence 24 (genes listed for only part of it)]
Step 1: AMP <=> IMP. Reaction R00181. No gene is listed for this step.
Step 2: IMP <=> Inosine. IMP + H2O <=> Inosine + Orthophosphate (R01126, EC 3.1.3.5, 3.1.3.-). Catalysed by 5'-nucleotidase: ABUW_2073; 5'/3'-nucleotidase: surE (ABUW_1130); GMP/IMP 5'-nucleotidase: ABUW_1750.
Step 3: From the substrate of step 1: AMP <=> Adenosine. AMP + H2O <=> Adenosine + Orthophosphate (R00183, EC 3.1.3.5). Catalysed by 5'-nucleotidase: ABUW_2073; 5'/3'-nucleotidase: surE.
Step 4: Adenosine <=> Inosine. Adenosine + H2O <=> Inosine + Ammonia (R01560, EC 3.5.4.4). Catalysed by adenosine deaminase: add2 (ABUW_3217); purine-nucleoside/S-methyl-5'-thioadenosine phosphorylase / adenosine deaminase: ABUW_3085.
Step 5: Inosine <=> Hypoxanthine. Inosine + Orthophosphate <=> Hypoxanthine + alpha-D-Ribose 1-phosphate (R01863, EC 2.4.2.1). Catalysed by purine-nucleoside/S-methyl-5'-thioadenosine phosphorylase / adenosine deaminase: ABUW_3085; purine/pyrimidine-nucleoside phosphorylase: ABUW_3555.
Step 6: Hypoxanthine <=> Xanthine. Hypoxanthine + NAD+ + H2O <=> Xanthine + NADH + H+ (R01768, EC 1.17.1.4). Catalysed by xanthine dehydrogenase small subunit: xdhA; xanthine dehydrogenase large subunit: xdhB.
Step 7: Xanthine <=> Urate. Reaction R02103 (xdhA, xdhB), as in step 1 of reaction sequence 22.

[Reaction sequence 25]
Step 1: L-Glutamate <=> N-Acetyl-L-glutamate. Acetyl-CoA + L-Glutamate <=> CoA + N-Acetyl-L-glutamate (R00259, EC 2.3.1.1). Catalysed by glutamate N-acetyltransferase / amino-acid N-acetyltransferase: argJ (ABUW_3223); amino-acid N-acetyltransferase: argA (ABUW_3852).
Step 2: N-Acetyl-L-glutamate <=> N-Acetyl-L-glutamate 5-phosphate. ATP + N-Acetyl-L-glutamate <=> ADP + N-Acetyl-L-glutamate 5-phosphate (R02649, EC 2.7.2.8). Catalysed by acetylglutamate kinase: argB (ABUW_3040).
Step 3: N-Acetyl-L-glutamate 5-phosphate <=> N-Acetyl-L-glutamate 5-semialdehyde. N-Acetyl-L-glutamate 5-semialdehyde + Orthophosphate + NADP+ <=> N-Acetyl-L-glutamate 5-phosphate + NADPH + H+ (R03443, EC 1.2.1.38). Catalysed by N-acetyl-gamma-glutamyl-phosphate reductase: argC (ABUW_1811).
Step 4: N-Acetyl-L-glutamate 5-semialdehyde <=> N-Acetylornithine. N-Acetylornithine + 2-Oxoglutarate <=> N-Acetyl-L-glutamate 5-semialdehyde + L-Glutamate (R02283, EC 2.6.1.11). Catalysed by acetylornithine/N-succinyldiaminopimelate aminotransferase: argD.
Step 5: N-Acetylornithine <=> L-Ornithine. N-Acetylornithine + L-Glutamate <=> L-Ornithine + N-Acetyl-L-glutamate (R02282, EC 2.3.1.35). Catalysed by glutamate N-acetyltransferase / amino-acid N-acetyltransferase: argJ.

[Reaction sequence 26]
Step 1: IMP <=> Xanthosine 5'-phosphate. IMP + NAD+ + H2O <=> Xanthosine 5'-phosphate + NADH + H+ (R01130, EC 1.1.1.205). Catalysed by IMP dehydrogenase: guaB (ABUW_0162).

This pathway is Metabolic pathways - Acinetobacter baumannii AB5075-UW.
KEGG pathway aban01100
